One subsystem of model.sbml (mishakula-group/BioEMMA_article), a genome-scale metabolic model of an organism or community that the file does not name: 8 reactions and 13 genes.
The model file names no subsystems; reactions are grouped by the subsystem or pathway that their identifiers have in BiGG, VMH, KEGG or MetaCyc, so a group may be only a fragment of its pathway.

reaction | equation | compartment | EC | gene rule | PMID
Phosphatidylglycerol:Membrane-Derived-Oligosaccharide-D-Glucose Glycerophosphotransferase | Phosphatidylglycerol + Diglucosyl-diacylglycerol <=> 1,2-Diacyl-sn-glycerol + Glycerophosphoglycoglycerolipid | cytosol | 2.7.8.20 | rxy:Rxyl_0854 or emi:Emin_0565 | -
ATP:1,2-diacylglycerol 3-phosphotransferase | ATP + 1,2-Diacyl-sn-glycerol <=> ADP + H+ + 1,2-diacyl-sn-glycerol 3-phosphate | cytosol | 2.7.1.107 | eco:b4042 or pswu:SY83_02380 or amc:MADE_000001021935 | -
UDPglucose:1,2-diacylglycerol 3-D-glucosyltransferase | UDP-glucose + 1,2-Diacyl-sn-glycerol <=> UDP + Glcbeta1->3acyl2Gro | cytosol | 2.4.1.157, 2.4.1.336 | lep:Lepto7376_1271 | -
Digalactosyl-diacylglycerol galactohydrolase | H2O + 2,3-Di-O-acyl-1-O-(6-O-alpha-D-galactosyl-beta-D-galactosyl)-D- glycerol <=> alpha-D-Galactose + MGDG | cytosol | 3.2.1.22 | eco:b4119 | -
Monoacylglycerol Acylhydrolase | H2O + Glyceride <=> Carboxylic acid + H+ + Glycerol | cytosol | 3.1.1.23, 3.1.1.79 | laj:A0128_14700 or tra:Trad_1870 | -
ATP:glycerol 3-phosphotransferase | ATP + Glycerol <=> ADP + H+ + Glycerol-3-phosphate | cytosol | 2.7.1.30 | eco:b3926 | -
Sn-Glycerol-3-Phosphate Phosphohydrolase | H2O + Glycerol-3-phosphate => Phosphate + Glycerol | cytosol | 3.1.3.21 | vig:BKP57_15180 | -
Glycerol:Nad+ 2-Oxidoreductase | NAD + Glycerol <=> NADH + H+ + Glycerone | cytosol | 1.1.1.6 | eco:b3945 or syp:SYNPCC7002_A0605 | -

Genes: vig:BKP57_15180, eco:b3926, eco:b3945, syp:SYNPCC7002_A0605, eco:b4042, pswu:SY83_02380, amc:MADE_000001021935, lep:Lepto7376_1271, rxy:Rxyl_0854, emi:Emin_0565, eco:b4119, laj:A0128_14700, tra:Trad_1870

Subsystem: Glycerolipid metabolism